Pathway: Sphingolipid metabolism - Enterobacter lignolyticus G5
KEGG pathway kle00600
Organism: Enterobacter lignolyticus G5 (Prokaryotes > Bacteria > Enterobacteria > Pluralibacter)
Genes are placed on KEGG's reference pathway by orthology. The organism may not use every step.
Class: Metabolism > Lipid metabolism

Reactions:
* Lactosylceramide => Glucosylceramide. Lactosylceramide + H2O <=> Glucosylceramide + D-Galactose (R03355, EC 3.2.1.23). Catalysed by beta-galactosidase: lacZ (AO703_05315).
* Gangliotriaosylceramide-II3 sulfate => Lactosylceramide sulfate. Gangliotriaosylceramide-II3 sulfate + H2O <=> Lactosylceramide sulfate + N-Acetyl-D-galactosamine (R12963, EC 3.2.1.52). Catalysed by hexosaminidase: AO703_02400.
* Globoside => alpha-D-Galactosyl-(1->4)-beta-D-galactosyl-(1->4)-beta-D-glucosyl-(1<->1)-ceramide. alpha-D-Galactosyl-(1->4)-beta-D-galactosyl-(1->4)-beta-D-glucosyl-(1<->1)-ceramide + N-Acetyl-D-galactosamine <=> Globoside + H2O (R04184, EC 3.2.1.52). Catalysed by hexosaminidase: AO703_02400.
* N-Acetyl-D-galactosaminyl-(N-acetylneuraminyl)-D-galactosyl-D-glucosylceramide => GM3. N-Acetyl-D-galactosaminyl-(N-acetylneuraminyl)-D-galactosyl-D-glucosylceramide + H2O <=> GM3 + N-Acetyl-D-galactosamine (R04586, EC 3.2.1.52). Catalysed by hexosaminidase: AO703_02400.
* GA2 => Lactosylceramide. GA2 + H2O <=> Lactosylceramide + N-Acetyl-D-galactosamine (R03492, EC 3.2.1.52). Catalysed by hexosaminidase: AO703_02400.
